Pathway: Glycine, serine and threonine metabolism - Variovorax sp. 38R
KEGG pathway vav00260
Organism: Variovorax sp. 38R (Prokaryotes > Bacteria > Betaproteobacteria > Variovorax)
Projected from a reference pathway through KEGG orthologs, so not all of it need apply to this organism.
Only part of this genome's gene assignments is listed here.
Class: Metabolism > Amino acid metabolism

Serine is derived from 3-phospho-D-glycerate, an intermediate of glycolysis, and glycine is derived from serine. Threonine is an essential amino acid, which animals cannot synthesize. In bacteria and plants, threonine is derived from aspartate.

Glycine cleavage system (module M00621, complete in this genome):
1) Glycine + Lipoylprotein <=> [Protein]-S8-aminomethyldihydrolipoyllysine + CO2 (R03425, EC 1.4.4.2). Catalysed by glycine cleavage system P protein (glycine dehydrogenase): gcvP (IG196_11455).
2) [Protein]-S8-aminomethyldihydrolipoyllysine + Tetrahydrofolate <=> Dihydrolipoylprotein + 5,10-Methylenetetrahydrofolate + Ammonia (R04125, EC 2.1.2.10). Catalysed by glycine cleavage system T protein (aminomethyltransferase): gcvT (IG196_11465).
3) Dihydrolipoylprotein => Lipoylprotein. Dihydrolipoylprotein + NAD+ <=> Lipoylprotein + NADH + H+ (R03815, EC 1.8.1.4). Catalysed by dihydrolipoyl dehydrogenase: lpdA (IG196_17845), lpdA (IG196_17900).
4) From the substrate of step 2: Glycine + Tetrahydrofolate => Ammonia + 5,10-Methylenetetrahydrofolate. Glycine + Tetrahydrofolate + NAD+ <=> 5,10-Methylenetetrahydrofolate + Ammonia + CO2 + NADH + H+ (R01221, EC 1.4.1.27). Catalysed by glycine cleavage system P protein (glycine dehydrogenase): gcvP; dihydrolipoyl dehydrogenase: lpdA; glycine cleavage system T protein (aminomethyltransferase): gcvT; glycine cleavage system H protein: gcvH (IG196_11460).

Serine biosynthesis, glycerate-3P => serine (module M00020, partly present):
1) 3-Phospho-D-glycerate <=> 3-Phosphonooxypyruvate. Reaction R01513.
2) 3-Phosphonooxypyruvate <=> O-Phospho-L-serine. O-Phospho-L-serine + 2-Oxoglutarate <=> 3-Phosphonooxypyruvate + L-Glutamate (R04173, EC 2.6.1.52). Catalysed by phosphoserine aminotransferase: serC (IG196_07915).
3) O-Phospho-L-serine => L-Serine. O-Phospho-L-serine + H2O <=> L-Serine + Orthophosphate (R00582, EC 3.1.3.3). Catalysed by phosphoserine phosphatase: serB (IG196_13580).

Further reactions:
* 4-Phospho-L-aspartate => L-Aspartate 4-semialdehyde. L-Aspartate 4-semialdehyde + Orthophosphate + NADP+ <=> 4-Phospho-L-aspartate + NADPH + H+ (R02291, EC 1.2.1.11). Catalysed by aspartate-semialdehyde dehydrogenase: asd (IG196_06290).
* Sarcosine => Glycine. Sarcosine + H2O + Oxygen <=> Glycine + Formaldehyde + Hydrogen peroxide (R00610, EC 1.5.3.1). Catalysed by sarcosine oxidase: solA (IG196_15665).
* L-Threonine <=> Glycine. L-Threonine <=> Glycine + Acetaldehyde (R00751, EC 4.1.2.48). Catalysed by threonine aldolase: ltaE (IG196_01790), ltaE (IG196_25020).
* Aminoacetone => Methylglyoxal. Aminoacetone + H2O + Oxygen <=> Methylglyoxal + Ammonia + Hydrogen peroxide (R02529, EC 1.4.3.21). Catalysed by primary-amine oxidase: tynA (IG196_26915).
* Glycine <=> Glyoxylate. Glycine + 2-Oxoglutarate <=> Glyoxylate + L-Glutamate (R00372, EC 2.6.1.44). Catalysed by alanine-glyoxylate transaminase / serine-glyoxylate transaminase / serine-pyruvate transaminase: IG196_14625.
* Glycine <=> L-Allothreonine. L-Allothreonine <=> Glycine + Acetaldehyde (R06171, EC 4.1.2.48). Catalysed by threonine aldolase: ltaE.
* L-Serine <=> Hydroxypyruvate. L-Serine + Pyruvate <=> Hydroxypyruvate + L-Alanine (R00585, EC 2.6.1.51). Catalysed by alanine-glyoxylate transaminase / serine-glyoxylate transaminase / serine-pyruvate transaminase: IG196_14625.
* L-Serine <=> Glycine. L-Serine + Glyoxylate <=> Hydroxypyruvate + Glycine (R00588, EC 2.6.1.45). Catalysed by alanine-glyoxylate transaminase / serine-glyoxylate transaminase / serine-pyruvate transaminase: IG196_14625.
* 2-Phospho-D-glycerate <=> 3-Phospho-D-glycerate (R01518, EC 5.4.2.11). Catalysed by 2,3-bisphosphoglycerate-dependent phosphoglycerate mutase: gpmA (IG196_23845).

Modules complete in this genome:
* Glycine cleavage system (M00621)
